One subsystem of Lactobacillus crispatus strain UMNLC13 (Tjmoutinho/Lactobacillus), a genome-scale metabolic model of Lactobacillus crispatus: 24 reactions and 1 gene.
The model file names no subsystems; reactions are grouped by the subsystem or pathway that their identifiers have in BiGG, VMH, KEGG or MetaCyc, so a group may be only a fragment of its pathway.

- ATP + L-Glutamate + tRNA-Glu → PPi + AMP + H+ + L-Glutamyl-tRNA-Glu in the cytosol. L-Glutamate:tRNA(Glu) ligase (AMP-forming) (EC 6.1.1.17, 6.1.1.24), encoded by 47770__SBML_DOTMSBML_DOT__peg_._1490.
- 2 ADP + 2 Phosphate + 2 L-Glutamate + 2 H+ + Cob(II)yrinate diamide → 2 H2O + 2 ATP + 2 L-Glutamine + Cobyrinate in the cytosol. cobyrinate:L-glutamine amido-ligase (ADP-forming) (EC 6.3.5.11), no gene assigned.
- Cobyrinate → 2 H+ + Cobalt-precorrin 8 in the cytosol. precorrin-8X methylmutase (EC 5.4.1.2, 5.4.99.60), no gene assigned.
- 2 H+ + Cobalt-precorrin 2 → Co2+ + Sirohydrochlorin in the cytosol. sirohydrochlorin cobalt-lyase (EC 4.99.1.3), no gene assigned.
- Sirohydrochlorin + Fe2+ → 2 H+ + Siroheme in the cytosol. S-Adenosyl-L-methionine:uroporphyrin-III C-methyltransferase (EC 4.99.1.4), no gene assigned.
- Heme + 2 H+ → Protoporphyrin + Fe2+ in the cytosol. protoheme ferro-lyase (protoporphyrin-forming) (EC 4.99.1.1), no gene assigned.
- 6 H2O + 2 Protoporphyrin → 3 O2 + 2 ProtoporphyrinogenIX in the cytosol. Protoporphyrinogen-IX:oxygen oxidoreductase (EC 1.3.3.4), no gene assigned.
- 2 H2O + 2 CO2 + ProtoporphyrinogenIX → O2 + 2 H+ + CoproporphyrinogenIII in the cytosol. Coproporphyrinogen:oxygen oxidoreductase(decarboxylating) (EC 1.3.3.3), no gene assigned.
- 4 CO2 + CoproporphyrinogenIII → 4 H+ + UroporphyrinogenIII in the cytosol. Uroporphyrinogen-III carboxy-lyase (EC 4.1.1.37), no gene assigned.
- 2 S-Adenosyl-L-methionine + UroporphyrinogenIII → 2 S-Adenosyl-homocysteine + H+ + Precorrin 2 in the cytosol. S-Adenosyl-L-methionine:uroporphyrin-III C-methyltransferase (EC 2.1.1.107), no gene assigned.
- S-Adenosyl-homocysteine + Cobalt-precorrin 4 → S-Adenosyl-L-methionine + Cobalt-precorrin 3 in the cytosol. precorrin-3B C17-methyltransferase (EC 2.1.1.131), no gene assigned.
- S-Adenosyl-homocysteine + H+ + Cobalt-precorrin 5 → S-Adenosyl-L-methionine + Cobalt-precorrin 4 in the cytosol. cobalt-precorrin-4 methyltransferase (EC 2.1.1.133), no gene assigned.
- NAD + Precorrin 2 → NADH + 2 H+ + Sirohydrochlorin in the cytosol. S-Adenosyl-L-methionine:uroporphyrin-III C-methyltransferase (EC 1.3.1.76), no gene assigned.
- ATP + H+ + Cobinamide → Triphosphate + Adenosyl cobinamide in the cytosol. ATP:cobinamide Cobeta-adenosyltransferase (EC 2.5.1.17), no gene assigned.
- Triphosphate + Adenosyl cobyrinate diamide → ATP + H+ + Cob(I)yrinate diamide in the cytosol. ATP:cob(I)yrinic acid-a,c-diamide Cobeta-adenosyltransferase (EC 2.5.1.17), no gene assigned.
- ADP + Phosphate + H+ + Adenosyl cobinamide → ATP + 1-Aminopropan-2-ol + Adenosylcobyric acid in the cytosol. adenosylcobyric acid:(R)-1-aminopropan-2-ol ligase (ADP-forming) (EC 6.3.1.10), no gene assigned.
- 4 ADP + 4 Phosphate + 4 L-Glutamate + 4 H+ + Adenosylcobyric acid → 4 H2O + 4 ATP + 4 L-Glutamine + Adenosyl cobyrinate diamide in the cytosol. adenosylcobyric acid synthase (glutamine-hydrolysing) (EC 6.3.5.10), no gene assigned.
- GTP + Adenosyl cobinamide → GDP + H+ + Adenosyl cobinamide phosphate in the cytosol. rxn04413 (EC 2.7.1.156), no gene assigned.
- GTP + Adenosyl cobinamide phosphate → PPi + H+ + Adenosylcobinamide-GDP in the cytosol. Adenosyl cobinamide phosphate guanyltransferase (EC 2.7.7.62), no gene assigned.
- alpha-Ribazole + Adenosylcobinamide-GDP → H+ + GMP + Calomide in the cytosol. Adenosylcobalamin 5'-phosphate synthase (EC 2.7.8.26), no gene assigned.
- NADP + Cobalt-precorrin 6B → NADPH + H+ + Cobalt-precorrin 6 in the cytosol. precorrin-6A reductase (EC 1.3.1.54), no gene assigned.
- Nicotinate ribonucleotide + Dimethylbenzimidazole → H+ + Niacin + alpha-Ribazole 5'-phosphate in the cytosol. Nicotinate-nucleotide:dimethylbenzimidazole phospho-D-ribosyltransferase (EC 2.4.2.21), no gene assigned.
- H2O + alpha-Ribazole 5'-phosphate → Phosphate + alpha-Ribazole in the cytosol. alpha-ribazole 5-phosphate phosphatase (EC 3.1.3.73), no gene assigned.
- 2 H2O + 4 fe3 → O2 + 4 H+ + 4 Fe2+ in the cytosol. Fe(II):oxygen oxidoreductase (EC 1.16.3.1), no gene assigned.

Subsystem: Porphyrin and chlorophyll metabolism